Taurine and hypotaurine metabolism in Streptococcus mutans serotype c (strain ATCC 700610 / UA159)
Subsystem of Path2Models BMID000000141469, a genome-scale metabolic model of Streptococcus mutans serotype c (strain ATCC 700610 / UA159). It holds 4 reactions and 9 genes.
The model assigns no subsystems; reactions are grouped by the KEGG pathway of their KEGG reaction, so a group may be only a fragment of its pathway. Arrows are two-way because the pipeline did not curate directions.

reaction | equation | compartment | EC | gene rule | PMID
MNXR4502_i: acetyl-CoA:phosphate acetyltransferase | CoA + acetyl phosphate(2-) <=> acetyl-CoA(4-) + phosphate | intracellular | 2.3.1.8 | SMU_1043c or MetaCyc_GC7Z_992_MONOMER | -
MNXR390_i: ATP:acetate phosphotransferase | acetyl phosphate(2-) + ADP <=> acetate + ATP | intracellular | 2.7.2.1, 2.7.2.15 | SMU_1978 or MetaCyc_GC7Z_1230_MONOMER or MetaCyc_GC7Z_1862_MONOMER | -
MNXR32818_i: L-glutamate:NAD+ oxidoreductase (deaminating) | H2O + NAD(+) + L-glutamate <=> H(+) + NADH(2-) + NH4(+) + 2-oxoglutarate | intracellular | 1.4.1.2, 1.4.1.3, 1.4.1.4 | SMU_913 or SMU_365 or SMU_366 | -
MNXR621_i: L-Alanine:NAD+ oxidoreductase (deaminating) | H2O + L-alanine zwitterion + NAD(+) <=> H(+) + NADH(2-) + NH4(+) + pyruvate | intracellular | 1.4.1.1 | SMU_1826 | -